methylglyoxal degradation III in an organism or community that the file does not name
Subsystem of bsubtilis (hollowjellyfish0405/GEM-Analysis-gapseq-AlphaGEM-Zebrafish), a genome-scale metabolic model of an organism or community that the file does not name. It holds 26 reactions and 4 genes.

1. Glycerol:NAD+ oxidoreductase, EC 1.1.1.21, 1.1.1.139
   NAD + Glycerol ⇌ H+ + NADH + D-Glyceraldehyde  (cytosol)
   Genes: sp_C0SPA5_C0SPA5 or sp_O32210_O32210 or sp_O34678_O34678 or sp_P71017_P71017

2. Glycerol:NADP+ oxidoreductase, EC 1.1.1.2
   NADP + Glycerol ⇌ H+ + NADPH + D-Glyceraldehyde  (cytosol)
   Genes: sp_C0SPA5_C0SPA5 or sp_O32210_O32210 or sp_O34678_O34678

3. Xylitol:NADP+ oxidoreductase, EC 1.1.1.21, 1.1.1.139
   NADP + Xylitol ⇌ H+ + NADPH + Xylose  (cytosol)
   Genes: sp_O32210_O32210 or sp_O34678_O34678

4. L-Arabitol:NAD+ 1-oxidoreductase, EC 1.1.1.21, 1.1.1.139
   NAD + L-Lyxitol ⇌ H+ + NADH + L-Arabinose  (cytosol)
   Genes: sp_O32210_O32210 or sp_O34678_O34678

5. L-Arabitol:NADP+ 1-oxidoreductase, EC 1.1.1.21, 1.1.1.139
   NADP + L-Lyxitol ⇌ H+ + NADPH + L-Arabinose  (cytosol)
   Genes: sp_O32210_O32210 or sp_O34678_O34678

6. D-Glucitol:NADP+ 1-oxidoreductase, EC 1.1.1.21, 1.1.1.139
   NADP + Sorbitol ⇌ H+ + D-Glucose + NADPH  (cytosol)
   Genes: sp_O32210_O32210 or sp_O34678_O34678

7. Propane-1,2-diol:NAD+ 1-oxidoreductase, EC 1.1.1.55
   NADP + 1,2-Propanediol ⇌ H+ + NADPH + Lactaldehyde  (cytosol)
   Genes: sp_C0SPA5_C0SPA5 or sp_O32210_O32210 or sp_O34678_O34678

8. Lactaldehyde:NAD+ 1-oxidoreductase, EC 1.1.1.21, 1.1.1.139
   NAD + Lactaldehyde ⇌ H+ + NADH + 2-Oxopropanal  (cytosol)
   Genes: sp_O32210_O32210 or sp_O34678_O34678

9. (R)-Lactaldehyde:NAD+ oxidoreductase, EC 1.1.1.78
   NAD + D-Lactaldehyde ⇌ H+ + NADH + 2-Oxopropanal  (cytosol)
   Genes: sp_O32210_O32210 or sp_O34678_O34678

10. Lactaldehyde:NAD+ 1-oxidoreductase, EC 1.1.1.21, 1.1.1.139
   NAD + L-Lactaldehyde ⇌ H+ + NADH + 2-Oxopropanal  (cytosol)
   Genes: sp_O32210_O32210 or sp_O34678_O34678

11. Alditol:NAD+ 1-oxidoreductase, EC 1.1.1.21, 1.1.1.139
   NAD + Alditol ⇌ H+ + NADH + Aldose  (cytosol)
   Genes: sp_O32210_O32210 or sp_O34678_O34678

12. Alditol:NADP+ 1-oxidoreductase, EC 1.1.1.21, 1.1.1.139
   NADP + Alditol ⇌ H+ + NADPH + Aldose  (cytosol)
   Genes: sp_O32210_O32210 or sp_O34678_O34678

13. galactitol:NAD+ 1-oxidoreductase, EC 1.1.1.21, 1.1.1.139
   H+ + NADH + Galactose ⇌ NAD + Dulcose  (cytosol)
   Genes: sp_O32210_O32210 or sp_O34678_O34678

14. galactitol:NADP+ 1-oxidoreductase, EC 1.1.1.21, 1.1.1.139
   H+ + NADPH + Galactose ⇌ NADP + Dulcose  (cytosol)
   Genes: sp_O32210_O32210 or sp_O34678_O34678

15. galactitol:NAD+ 1-oxidoreductase, EC 1.1.1.21, 1.1.1.139
   H+ + NADH + beta D-Galactose ⇌ NAD + Dulcose  (cytosol)
   Genes: sp_O32210_O32210 or sp_O34678_O34678

16. galactitol:NAD+ 1-oxidoreductase, EC 1.1.1.21, 1.1.1.139
   H+ + NADH + alpha-D-Galactose ⇌ NAD + Dulcose  (cytosol)
   Genes: sp_O32210_O32210 or sp_O34678_O34678

17. galactitol:NADP+ 1-oxidoreductase, EC 1.1.1.21, 1.1.1.139
   H+ + NADPH + beta D-Galactose ⇌ NADP + Dulcose  (cytosol)
   Genes: sp_O32210_O32210 or sp_O34678_O34678

18. galactitol:NADP+ 1-oxidoreductase, EC 1.1.1.21, 1.1.1.139
   H+ + NADPH + alpha-D-Galactose ⇌ NADP + Dulcose  (cytosol)
   Genes: sp_O32210_O32210 or sp_O34678_O34678

19. xylitol:NADP+ oxidoreductase, EC 1.1.1.21, 1.1.1.139
   NADP + Xylitol ⇌ H+ + NADPH + alpha-D-Xylose  (cytosol)
   Genes: sp_O32210_O32210 or sp_O34678_O34678

20. xylitol:NADP+ oxidoreductase, EC 1.1.1.21, 1.1.1.139
   NADP + Xylitol ⇌ H+ + NADPH + beta-D-Xylose  (cytosol)
   Genes: sp_O32210_O32210 or sp_O34678_O34678

21. L-Arabitol:NAD+ 1-oxidoreductase, EC 1.1.1.21, 1.1.1.139
   NAD + L-Lyxitol ⇌ H+ + NADH + beta-L-Arabinose  (cytosol)
   Genes: sp_O32210_O32210 or sp_O34678_O34678

22. L-Arabitol:NADP+ 1-oxidoreductase, EC 1.1.1.21, 1.1.1.139
   NADP + L-Lyxitol ⇌ H+ + NADPH + beta-L-Arabinose  (cytosol)
   Genes: sp_O32210_O32210 or sp_O34678_O34678

23. L-Arabitol:NAD+ 1-oxidoreductase, EC 1.1.1.21, 1.1.1.139
   NAD + L-Lyxitol ⇌ H+ + NADH + alpha-L-Arabinose  (cytosol)
   Genes: sp_O32210_O32210 or sp_O34678_O34678

24. L-Arabitol:NADP+ 1-oxidoreductase, EC 1.1.1.21, 1.1.1.139
   NADP + L-Lyxitol ⇌ H+ + NADPH + alpha-L-Arabinose  (cytosol)
   Genes: sp_O32210_O32210 or sp_O34678_O34678

25. Propane-1,2-diol:NAD+ 1-oxidoreductase, EC 1.1.1.55
   NADP + (2S)-propane-1,2-diol ⇌ H+ + NADPH + L-Lactaldehyde  (cytosol)
   Genes: sp_C0SPA5_C0SPA5 or sp_O32210_O32210 or sp_O34678_O34678

26. Propane-1,2-diol:NAD+ 1-oxidoreductase, EC 1.1.1.21, 1.1.1.139
   NADP + (R)-1,2-Propanediol ⇌ H+ + NADPH + D-Lactaldehyde  (cytosol)
   Genes: sp_O32210_O32210 or sp_O34678_O34678

Genes: sp_C0SPA5_C0SPA5, sp_O32210_O32210, sp_O34678_O34678, sp_P71017_P71017